# Phenylalanine, tyrosine and tryptophan biosynthesis - Streptococcus thermophilus S9
KEGG pathway sths00400
Organism: Streptococcus thermophilus S9 (Prokaryotes > Bacteria > Bacilli > Streptococcus)
Genes are placed on KEGG's reference pathway by orthology. The organism may not use every step.
Class: Metabolism > Amino acid metabolism

[Tryptophan biosynthesis, chorismate => tryptophan (module M00023, complete in this genome)]
1) Chorismate => Anthranilate. Chorismate + Ammonia <=> Anthranilate + Pyruvate + H2O (R00985, EC 4.1.3.27). Catalysed by anthranilate synthase component I: AVT04_07050; anthranilate synthase component II: AVT04_07055. Alternatively: Chorismate + L-Glutamine <=> Anthranilate + Pyruvate + L-Glutamate (R00986, EC 4.1.3.27). Catalysed by anthranilate synthase component I: AVT04_07050; anthranilate synthase component II: AVT04_07055.
2) Anthranilate <=> N-(5-Phospho-D-ribosyl)anthranilate. N-(5-Phospho-D-ribosyl)anthranilate + Diphosphate <=> Anthranilate + 5-Phospho-alpha-D-ribose 1-diphosphate (R01073, EC 2.4.2.18). Catalysed by anthranilate phosphoribosyltransferase: AVT04_07060.
3) N-(5-Phospho-D-ribosyl)anthranilate <=> 1-(2-Carboxyphenylamino)-1-deoxy-D-ribulose 5-phosphate (R03509, EC 5.3.1.24). Catalysed by phosphoribosylanthranilate isomerase: AVT04_07070.
4) 1-(2-Carboxyphenylamino)-1-deoxy-D-ribulose 5-phosphate <=> Indoleglycerol phosphate. 1-(2-Carboxyphenylamino)-1-deoxy-D-ribulose 5-phosphate <=> Indoleglycerol phosphate + CO2 + H2O (R03508, EC 4.1.1.48). Catalysed by indole-3-glycerol phosphate synthase: AVT04_07065.
5) Indoleglycerol phosphate <=> L-Tryptophan. L-Serine + Indoleglycerol phosphate <=> L-Tryptophan + D-Glyceraldehyde 3-phosphate + H2O (R02722, EC 4.2.1.20). Catalysed by tryptophan synthase alpha chain: AVT04_07080; tryptophan synthase beta chain: AVT04_07075.

[Shikimate pathway, phosphoenolpyruvate + erythrose-4P => chorismate (module M00022, partly present)]
1) Phosphoenolpyruvate + D-Erythrose 4-phosphate => 2-Dehydro-3-deoxy-D-arabino-heptonate 7-phosphate. Phosphoenolpyruvate + D-Erythrose 4-phosphate + H2O <=> 2-Dehydro-3-deoxy-D-arabino-heptonate 7-phosphate + Orthophosphate (R01826, EC 2.5.1.54). Catalysed by 3-deoxy-7-phosphoheptulonate synthase: AVT04_06425, AVT04_06430.
2) 2-Dehydro-3-deoxy-D-arabino-heptonate 7-phosphate => 3-Dehydroquinate. 2-Dehydro-3-deoxy-D-arabino-heptonate 7-phosphate <=> 3-Dehydroquinate + Orthophosphate (R03083, EC 4.2.3.4). Catalysed by 3-dehydroquinate synthase: AVT04_01720.
3) 3-Dehydroquinate <=> 3-Dehydroshikimate. 3-Dehydroquinate <=> 3-Dehydroshikimate + H2O (R03084, EC 4.2.1.10). Catalysed by 3-dehydroquinate dehydratase I: aroD (AVT04_01730).
4) 3-Dehydroshikimate <=> Shikimate. Reaction R02413. No gene is listed for this step.
5) Shikimate => Shikimate 3-phosphate. ATP + Shikimate <=> ADP + Shikimate 3-phosphate (R02412, EC 2.7.1.71). Catalysed by shikimate kinase: AVT04_01690.
6) Shikimate 3-phosphate <=> 5-O-(1-Carboxyvinyl)-3-phosphoshikimate. Phosphoenolpyruvate + Shikimate 3-phosphate <=> Orthophosphate + 5-O-(1-Carboxyvinyl)-3-phosphoshikimate (R03460, EC 2.5.1.19). Catalysed by 3-phosphoshikimate 1-carboxyvinyltransferase: AVT04_01695.
7) 5-O-(1-Carboxyvinyl)-3-phosphoshikimate => Chorismate. 5-O-(1-Carboxyvinyl)-3-phosphoshikimate <=> Chorismate + Orthophosphate (R01714, EC 4.2.3.5). Catalysed by chorismate synthase: AVT04_01715.

[Phenylalanine biosynthesis, chorismate => phenylpyruvate => phenylalanine (module M00024, partly present)]
1) Chorismate <=> Prephenate (R01715, EC 5.4.99.5). Catalysed by chorismate mutase: AVT04_08945.
2) Prephenate => Phenylpyruvate. Prephenate <=> Phenylpyruvate + H2O + CO2 (R01373, EC 4.2.1.51). Catalysed by prephenate dehydratase: AVT04_01685.
3) Phenylpyruvate <=> L-Phenylalanine. Reaction R00694. No gene is listed for this step.

[Further reactions]
Prephenate <=> 3-(4-Hydroxyphenyl)pyruvate. Prephenate + NAD+ <=> 3-(4-Hydroxyphenyl)pyruvate + CO2 + NADH + H+ (R01728, EC 1.3.1.12). Catalysed by prephenate dehydrogenase: AVT04_01710.
L-Arogenate => L-Phenylalanine. L-Arogenate <=> L-Phenylalanine + H2O + CO2 (R00691, EC 4.2.1.51). Catalysed by prephenate dehydratase: AVT04_01685.
Indoleglycerol phosphate <=> Indole. Indoleglycerol phosphate <=> Indole + D-Glyceraldehyde 3-phosphate (R02340, EC 4.2.1.20). Catalysed by tryptophan synthase alpha chain: AVT04_07080; tryptophan synthase beta chain: AVT04_07075.
Indole => L-Tryptophan. L-Serine + Indole <=> L-Tryptophan + H2O (R00674, EC 4.2.1.20). Catalysed by tryptophan synthase alpha chain: AVT04_07080; tryptophan synthase beta chain: AVT04_07075.

[Modules complete in this genome]
Tryptophan biosynthesis, chorismate => tryptophan (M00023)
